One subsystem of AGORA2 Aeromonas dhakensis 173, a genome-scale metabolic model of Aeromonas dhakensis 173, version 2.01: 19 reactions and 16 genes.

1. 1-deoxy-D-xylulose 5-phosphate synthase, EC 4.1.3.37
   Glyceraldehyde 3-phosphate + H+ + Pyruvate -> CO2 + 1-deoxy-D-xylulose 5-phosphate  (cytosol)
   Genes: 1268076.3.2555.peg

2. 1-deoxy-D-xylulose reductoisomerase, reversible, EC 1.1.1.267
   1-deoxy-D-xylulose 5-phosphate + H+ + NADPH <-> 2-C-methyl-D-erythritol 4-phosphate + NADP+  (cytosol)
   Genes: F879_RS0112265 or WP_017779850.1

3. 2-C-methyl-D-erythritol 4-phosphate cytidylyltransferase, EC 2.7.7.60
   2-C-methyl-D-erythritol 4-phosphate + CTP + H+ -> 4-(cytidine 5-diphospho)-2-C-methyl-D-erythritol + Diphosphate  (cytosol)
   Genes: WP_017780944.1 or F879_RS0121070

4. 4-(cytidine 5-diphospho)-2-C-methyl-D-erythritol kinase, EC 2.7.1.148
   4-(cytidine 5-diphospho)-2-C-methyl-D-erythritol + ATP -> 2-phospho-4-(cytidine 5-diphospho)-2-C-methyl-D-erythritol + ADP + H+  (cytosol)

5. 2-C-methyl-D-erythritol 2,4-cyclodiphosphate synthase, EC 4.6.1.12
   2-phospho-4-(cytidine 5-diphospho)-2-C-methyl-D-erythritol -> 2-C-methyl-D-erythritol 2,4-cyclodiphosphate + CMP  (cytosol)
   Genes: F879_RS0121075 or WP_005309431.1

6. 2C-methyl-D-erythritol 2,4 cyclodiphosphate dehydratase, EC 1.17.7.1
   2-C-methyl-D-erythritol 2,4-cyclodiphosphate + NADH -> 1-hydroxy-2-methyl-2-(E)-butenyl 4-diphosphate + H2O + NAD+  (cytosol)
   Genes: F879_RS0113920

7. 1-hydroxy-2-methyl-2-(E)-butenyl 4-diphosphate reductase (dmpp), EC 1.17.1.2
   1-hydroxy-2-methyl-2-(E)-butenyl 4-diphosphate + H+ + NADH -> Dimethylallyl diphosphate + H2O + NAD+  (cytosol)
   Genes: F879_RS0115660 or WP_017780262.1

8. Dimethylallyl-diphosphate:aspulvinone-E dimethylallyltransferase
   Aspulvinone E + 2 Dimethylallyl diphosphate <-> Aspulvinone H + 2 Diphosphate  (cytosol)
   Genes: F879_RS0120140

9. 4-hydroxy-3-methylbut-2-enyl diphosphate reductase (NADP), reversible, EC 1.17.1.2
   1-hydroxy-2-methyl-2-(E)-butenyl 4-diphosphate + H+ + NADPH <-> Dimethylallyl diphosphate + H2O + NADP+  (cytosol)
   Genes: F879_RS0115660 or WP_017780262.1

10. dimethylallyl-diphosphate:leachianone-G 2-dimethylallyltransferase
   Dimethylallyl diphosphate + Leachianone G <-> Diphosphate + Sophoraflavanone G  (cytosol)
   Genes: F879_RS0106530 or WP_029305850.1

11. dimethylallyl-diphosphate:naringenin 8-dimethylallyltransferase
   Dimethylallyl diphosphate + Naringenin <-> Flavaprenin + Diphosphate  (cytosol)
   Genes: F879_RS0116580

12. 1-hydroxy-2-methyl-2-(E)-butenyl 4-diphosphate reductase (ipdp), EC 1.17.1.2
   1-hydroxy-2-methyl-2-(E)-butenyl 4-diphosphate + H+ + NADH -> H2O + Isopentenyl diphosphate + NAD+  (cytosol)
   Genes: F879_RS0115660 or WP_017780262.1

13. geranylgeranyltranstransferase, EC 2.5.1.81
   2-trans,6-trans,10-trans-geranylgeranyl diphosphate(3-) + Isopentenyl diphosphate -> all-trans-Pentaprenyl diphosphate + Diphosphate  (cytosol)
   Genes: F879_RS0106560

14. trans-pentaprenyltranstransferase, EC 2.5.1.90
   Isopentenyl diphosphate + all-trans-Pentaprenyl diphosphate -> all-trans-Hexaprenyl diphosphate + Diphosphate  (cytosol)
   Genes: F879_RS0106560

15. trans-hexaprenyltranstransferase, EC 2.5.1.30
   all-trans-Hexaprenyl diphosphate + Isopentenyl diphosphate -> all-trans-Heptaprenyl diphosphate + Diphosphate  (cytosol)
   Genes: F879_RS0106560

16. all-trans-Heptaprenyltransferase, EC 2.5.1.90
   all-trans-Heptaprenyl diphosphate + Isopentenyl diphosphate -> all-trans-Octaprenyl diphosphate + Diphosphate  (cytosol)
   Genes: F879_RS0106560

17. isopentenyl-diphosphateNAD(P)+ oxidoreductase, EC 1.17.1.2
   1-hydroxy-2-methyl-2-(E)-butenyl 4-diphosphate + H+ + NADPH -> H2O + Isopentenyl diphosphate + NADP+  (cytosol)
   Genes: WP_017780262.1 or F879_RS0115660

18. S-prenyl-L-cysteine:oxygen oxidoreductase
   H2O + O2 + Prenyl-L-cysteine -> L-cysteine + Hydrogen peroxide + Prenal  (cytosol)
   Genes: WP_005302079.1

19. solanesyl-diphosphate:4-hydroxybenzoate nonaprenyltransferase
   4-hydroxybenzoate + all-trans-Nonaprenyl diphosphate; solanesyl diphosphate <-> Nonaprenyl-4-hydroxybenzoate + Diphosphate  (cytosol)
   Genes: F879_RS0120140

Genes: F879_RS0120140, F879_RS0115660, WP_017780262.1, F879_RS0112265, WP_017779850.1, 1268076.3.2555.peg, F879_RS0106560, F879_RS0106530, WP_029305850.1, F879_RS0113920, F879_RS0121075, WP_005309431.1, WP_017780944.1, F879_RS0121070, F879_RS0116580, WP_005302079.1

Subsystem: Terpenoid backbone biosynthesis